Faecalibacterium_0 (cgj-tang/MAMBO_MCMC_run): Pyrimidine metabolism
Organism: an organism or community that the file does not name
38 reactions and 35 genes.
The model file names no subsystems; reactions are grouped by the subsystem or pathway that their identifiers have in BiGG, VMH, KEGG or MetaCyc, so a group may be only a fragment of its pathway.

1. ATP:CMP phosphotransferase, EC 2.7.4.14, 2.7.4.25
   ATP + dCMP <-> ADP + dCDP  (cytosol_0)
   Genes: (kb|g.1372.peg.2580) or (kb|g.1372.peg.2702)

2. UTP:ammonia ligase(ADP-forming), EC 6.3.4.2
   ATP + NH3 + UTP <-> ADP + Phosphate + CTP + 2 H+  (cytosol_0)
   Genes: kb|g.1372.peg.198

3. Ribonucleotide reductase: CTP, EC 1.17.4.2
   CTP + trdrd -> H2O + dCTP + trdox  (cytosol_0)
   Genes: kb|g.1372.peg.1988

4. TRDR, EC 1.6.4.5, 1.8.1.9
   NADPH + H+ + trdox <-> NADP + trdrd  (cytosol_0)
   Genes: kb|g.1372.peg.1711

5. Ribonucleotide reductase: UTP, EC 1.17.4.2
   UTP + trdrd -> H2O + dUTP + trdox  (cytosol_0)
   Genes: kb|g.1372.peg.1988

6. dUTP nucleotidohydrolase, EC 3.6.1.19, 3.6.1.23
   H2O + dUTP -> PPi + dUMP  (cytosol_0)
   Genes: kb|g.1372.peg.808

7. ATP:deoxyuridine 5'-phosphotransferase, EC 2.7.1.21
   ATP + Deoxyuridine <-> ADP + dUMP  (cytosol_0)
   Genes: kb|g.1372.peg.1364

8. 5'-nucleotidase (dUMP), EC 3.1.3.5
   H2O + dUMP -> Phosphate + H+ + Deoxyuridine  (cytosol_0)
   Genes: (kb|g.1372.peg.216) or (kb|g.1372.peg.1851)

9. deoxyuridine:orthophosphate 2-deoxy-D-ribosyltransferase, EC 2.4.2.1, 2.4.2.23, 2.4.2.3
   Phosphate + H+ + Deoxyuridine <-> Uracil + deoxyribose-1-phosphate  (cytosol_0)
   Genes: (kb|g.1372.peg.2120) or (kb|g.1372.peg.2114)

10. Uracil hydro-lyase (adding D-ribose 5-phosphate), EC 3.2.-.-, 4.2.1.70
   Uracil + ribose-5-phosphate -> H2O + Pseudouridine 5'-phosphate  (cytosol_0)
   Genes: ((kb|g.1372.peg.1237) and (kb|g.1372.peg.398)) or unknown genes and (kb|g.1372.peg.506) and ((kb|g.1372.peg.2131) or (kb|g.1372.peg.456)) and (kb|g.1372.peg.654) and ((kb|g.1372.peg.364) or (kb|g.1372.peg.194)))

11. Uridine:orthophosphate ribosyltransferase, EC 2.4.2.2, 2.4.2.3
   Phosphate + H+ + Uridine <-> Uracil + Ribose 1-phosphate  (cytosol_0)
   Genes: (kb|g.1372.peg.1519) or (kb|g.1372.peg.2120)

12. Cytidine:orthophosphate alpha-D-ribosyltransferase, EC 2.4.2.2
   Phosphate + H+ + Cytidine <-> Cytosine + Ribose 1-phosphate  (cytosol_0)
   Genes: kb|g.1372.peg.2120

13. ATP:dTMP phosphotransferase, EC 2.7.4.4, 2.7.4.9
   ATP + dUMP <-> ADP + dUDP  (cytosol_0)
   Genes: kb|g.1372.peg.1945

14. (S)-Dihydroorotate:oxygen oxidoreductase, EC 1.3.3.1, 1.3.98.1
   O2 + S-Dihydroorotate -> H2O2 + Orotate  (cytosol_0)
   Genes: (kb|g.1372.peg.1379) and (kb|g.1372.peg.1606)

15. Orotidine-5'-phosphate:pyrophosphate phosphoribosyltransferase, EC 2.4.2.10
   PRPP + Orotate -> PPi + Orotidylic acid  (cytosol_0)
   Genes: kb|g.1372.peg.1670

16. Orotidine-5'-phosphate carboxy-lyase, EC 4.1.1.23
   H+ + Orotidylic acid -> CO2 + UMP  (cytosol_0)
   Genes: kb|g.1372.peg.2208

17. Uridine 5'-monophosphate phosphohydrolase, EC 3.1.3.5
   H2O + UMP -> Phosphate + H+ + Uridine  (cytosol_0)
   Genes: (kb|g.1372.peg.216) or (kb|g.1372.peg.1851)

18. ITP:uridine 5'-phosphotransferase, EC 2.7.1.48
   ITP + Uridine <-> IDP + UMP  (cytosol_0)
   Genes: (kb|g.1372.peg.1588) or (kb|g.1372.peg.2543)

19. ITP:cytidine 5'-phosphotransferase, EC 2.7.1.48
   ITP + Cytidine <-> CMP + IDP  (cytosol_0)
   Genes: (kb|g.1372.peg.2580) or (kb|g.1372.peg.2702)

20. ATP:nucleoside-phosphate phosphotransferase, EC 2.7.4.14, 2.7.4.22, 2.7.4.4
   ATP + UMP <-> ADP + UDP  (cytosol_0)
   Genes: kb|g.1372.peg.1945

21. ATP:uridine 5'-phosphotransferase, EC 2.7.1.48
   ATP + Uridine <-> ADP + UMP  (cytosol_0)
   Genes: (kb|g.1372.peg.1588) or (kb|g.1372.peg.2543)

22. GTP:uridine 5'-phosphotransferase, EC 2.7.1.48
   GTP + Uridine <-> GDP + UMP  (cytosol_0)
   Genes: (kb|g.1372.peg.1588) or (kb|g.1372.peg.2543)

23. Cytidine-5'-monophosphate phosphohydrolase, EC 3.1.3.5, 3.1.3.91
   H2O + CMP -> Phosphate + H+ + Cytidine  (cytosol_0)
   Genes: (kb|g.1372.peg.216) or (kb|g.1372.peg.1851)

24. GTP:cytidine 5'-phosphotransferase, EC 2.7.1.-, 2.7.1.48
   GTP + Cytidine <-> GDP + CMP  (cytosol_0)
   Genes: (kb|g.1372.peg.1588) or (kb|g.1372.peg.2543)

25. Cytidine aminohydrolase, EC 3.5.4.5
   H2O + H+ + Cytidine -> NH3 + Uridine  (cytosol_0)
   Genes: kb|g.1372.peg.2749

26. UTP:cytidine 5'-phosphotransferase, EC 2.7.1.48
   UTP + Cytidine <-> UDP + CMP  (cytosol_0)
   Genes: (kb|g.1372.peg.1588) or (kb|g.1372.peg.2543)

27. ATP:cytidine 5'-phosphotransferase, EC 2.7.1.-, 2.7.1.213, 2.7.1.48
   ATP + Cytidine <-> ADP + CMP  (cytosol_0)
   Genes: (kb|g.1372.peg.1588) or (kb|g.1372.peg.2543)

28. ATP:CMP phosphotransferase, EC 2.7.4.14, 2.7.4.25
   ATP + CMP <-> ADP + CDP  (cytosol_0)
   Genes: (kb|g.1372.peg.2580) or (kb|g.1372.peg.2702)

29. 2'-Deoxycytidine 5'-monophosphate phosphohydrolase, EC 3.1.3.-, 3.1.3.5
   H2O + dCMP -> Phosphate + H+ + Deoxycytidine  (cytosol_0)
   Genes: (kb|g.1372.peg.216) or (kb|g.1372.peg.1851)

30. Deoxycytidine aminohydrolase, EC 3.5.4.14, 3.5.4.5
   H2O + H+ + Deoxycytidine -> NH3 + Deoxyuridine  (cytosol_0)
   Genes: kb|g.1372.peg.2749

31. (S)-Dihydroorotate amidohydrolase, EC 3.5.2.3
   H2O + S-Dihydroorotate <-> H+ + N-Carbamoyl-L-aspartate  (cytosol_0)
   Genes: kb|g.1372.peg.2127

32. Carbon-dioxide:L-glutamine amido-ligase (ADP-forming,, EC 6.3.5.5
   H2O + 2 ATP + L-Glutamine + H2CO3 -> 2 ADP + Phosphate + L-Glutamate + H+ + Carbamoylphosphate  (cytosol_0)
   Genes: (kb|g.1372.peg.1852) and (kb|g.1372.peg.1967)

33. Carbamoyl-phosphate:L-aspartate carbamoyltransferase, EC 2.1.3.2
   L-Aspartate + Carbamoylphosphate -> Phosphate + 2 H+ + N-Carbamoyl-L-aspartate  (cytosol_0)
   Genes: (kb|g.1372.peg.60) or (kb|g.1372.peg.867)

34. dCMP aminohydrolase, EC 3.5.4.12
   H2O + H+ + dCMP -> NH3 + dUMP  (cytosol_0)
   Genes: kb|g.1372.peg.2621

35. UTP:ammonia ligase(ADP-forming), EC 6.3.4.2
   H2O + ATP + L-Glutamine + UTP -> ADP + Phosphate + L-Glutamate + CTP + 2 H+  (cytosol_0)
   Genes: kb|g.1372.peg.198

36. ATP:thymidine 5'-phosphotransferase, EC 2.7.1.21
   ATP + Thymidine <-> ADP + dTMP  (cytosol_0)
   Genes: kb|g.1372.peg.1364

37. ATP:dTMP phosphotransferase, EC 2.7.4.12, 2.7.4.13, 2.7.4.9
   ATP + dTMP <-> ADP + dTDP  (cytosol_0)
   Genes: kb|g.1372.peg.1811

38. Thymidylate 5'-phosphohydrolase, EC 3.1.3.35, 3.1.3.5
   H2O + dTMP -> Phosphate + H+ + Thymidine  (cytosol_0)
   Genes: (kb|g.1372.peg.216) or (kb|g.1372.peg.1851)